One subsystem of Lactobacillus reuteri strain 482_46 (Tjmoutinho/Lactobacillus), a genome-scale metabolic model of Limosilactobacillus reuteri: 14 reactions and 16 genes.
The model file names no subsystems; reactions are grouped by the subsystem or pathway that their identifiers have in BiGG, VMH, KEGG or MetaCyc, so a group may be only a fragment of its pathway.

1. ATP:L-aspartate 4-phosphotransferase, EC 2.7.2.4
   ATP + L-Aspartate <-> ADP + 4-Phospho-L-aspartate  (cytosol)
   Genes: 1598_._175_._peg_._1173

2. L-Aspartate-4-semialdehyde:NADP+ oxidoreductase (phosphorylating), EC 1.2.1.11
   NADPH + H+ + 4-Phospho-L-aspartate -> NADP + Phosphate + L-Aspartate4-semialdehyde  (cytosol)
   Genes: 1598_._175_._peg_._1180 or 1598_._175_._peg_._1180

3. L-Homoserine:NAD+ oxidoreductase, EC 1.1.1.3
   NAD + L-Homoserine <-> NADH + H+ + L-Aspartate4-semialdehyde  (cytosol)
   Genes: 1598_._175_._peg_._747 or 1598_._175_._peg_._747

4. L-Homoserine:NADP+ oxidoreductase, EC 1.1.1.3
   NADP + L-Homoserine <-> NADPH + H+ + L-Aspartate4-semialdehyde  (cytosol)
   Genes: 1598_._175_._peg_._747 or 1598_._175_._peg_._747

5. ATP:(R)-glycerate 3-phosphotransferase, EC 2.7.1.31
   ATP + Glycerate <-> ADP + H+ + 3-Phosphoglycerate  (cytosol)
   Genes: 1598_._175_._peg_._1181

6. ATP:L-homoserine O-phosphotransferase, EC 2.7.1.39
   ATP + L-Homoserine <-> ADP + H+ + O-Phospho-L-homoserine  (cytosol)
   Genes: 1598_._175_._peg_._746

7. O-phospho-L-homoserine phosphate-lyase (adding water;L-threonine-forming), EC 4.2.3.1, 4.2.99.2
   H2O + O-Phospho-L-homoserine -> Phosphate + L-Threonine  (cytosol)
   Genes: 1598_._175_._peg_._748

8. rxn12191, EC 1.1.1.-, 1.1.1.1
   NADP + Choline <-> NADPH + H+ + Betaine aldehyde  (cytosol)
   Genes: 1598_._175_._peg_._1732 or 1598_._175_._peg_._2126 or 1598_._175_._peg_._359 or 1598_._175_._peg_._470

9. choline dehydrogenase, EC 1.1.1.1
   NAD + Choline <-> NADH + H+ + Betaine aldehyde  (cytosol)
   Genes: 1598_._175_._peg_._1732 or 1598_._175_._peg_._2126 or 1598_._175_._peg_._359 or 1598_._175_._peg_._470

10. L-cystathionine cysteine-lyase (deaminating; 2-oxobutanoate-forming), EC 4.4.1.1
   H2O + Cystathionine -> NH3 + L-Cysteine + 2-Oxobutyrate  (cytosol)
   Genes: 1598_._175_._peg_._1298

11. L-serine hydro-lyase (adding hydrogen sulfide, L-cysteine-forming), EC 4.2.1.22
   L-Serine + H+ + H2S <-> H2O + L-Cysteine  (cytosol)
   Genes: 1598_._175_._peg_._915

12. L-serine ammonia-lyase, EC 4.2.1.13, 4.3.1.17, 4.3.1.19
   L-Serine -> NH3 + Pyruvate  (cytosol)
   Genes: 1598_._175_._peg_._1549 and 1598_._175_._peg_._1550

13. 5,10-Methylenetetrahydrofolate:glycine hydroxymethyltransferase, EC 2.1.2.1
   H2O + Glycine + 5-10-Methylenetetrahydrofolate <-> L-Serine + Tetrahydrofolate  (cytosol)
   Genes: 1598_._175_._peg_._1944

14. S-aminomethyldihydrolipoylprotein:(6S)-tetrahydrofolate aminomethyltransferase (ammonia-forming), EC 2.1.2.10
   Tetrahydrofolate + S-Aminomethyldihydrolipoylprotein -> NH3 + 5-10-Methylenetetrahydrofolate + Dihydrolipolprotein  (cytosol)
   Genes: 1598_._175_._peg_._734

Subsystem: Glycine, serine and threonine metabolism